Path2Models BMID000000141314: Inositol phosphate metabolism
Organism: Vibrio cholerae serotype O1 (strain M66-2)
4 reactions and 4 genes.
The model assigns no subsystems; reactions are grouped by the KEGG pathway of their KEGG reaction, so a group may be only a fragment of its pathway. Arrows are two-way because the pipeline did not curate directions.

1. D-glyceraldehyde-3-phosphate aldose-ketose-isomerase (MNXR5115_i), EC 5.3.1.1
   glycerone phosphate <-> D-glyceraldehyde 3-phosphate  (intracellular)
   Genes: VCM66_2590 or MetaCyc_GJAW_3751_MONOMER or MetaCyc_GJAW_2675_MONOMER

2. 1D-myo-Inositol 3-phosphate phosphohydrolase (MNXR3546_i), EC 3.1.3.25
   H2O + 1D-myo-inositol 3-phosphate(2-) <-> myo-inositol + phosphate  (intracellular)
   Genes: VCM66_0703

3. 1D-myo-Inositol 4-phosphate phosphohydrolase (MNXR3547_i), EC 3.1.3.25
   H2O + 1D-myo-inositol 4-phosphate(2-) <-> myo-inositol + phosphate  (intracellular)
   Genes: VCM66_0703

4. 1D-myo-Inositol 1-phosphate phosphohydrolase (MNXR3542_i), EC 3.1.3.25
   H2O + 1D-myo-inositol 1-phosphate(2-) <-> myo-inositol + phosphate  (intracellular)
   Genes: VCM66_0703